One subsystem of Diaphorobacter-nitroreducens (paromita98/RECONSTRUCTION-OF-GENOME-SCALE-METABOLIC-MODEL), a genome-scale metabolic model of Diaphorobacter nitroreducens: 3 reactions and 7 genes.

reaction | equation | compartment | EC | gene rule | PMID
Pyruvaldehyde:NAD+ oxidoreductase | H2O + NAD + 2-Oxopropanal -> 2 H+ + Pyruvate + NADH | cytosol | 1.2.1.22 | NZ_CP016278_1_1146172_1147626 or NZ_CP016278_1_1242320_1243795 or NZ_CP016278_1_2094770_2096209 or NZ_CP016278_1_2209637_2208204 or NZ_CP016278_1_747386_745956 | -
(S)-lactaldehyde:NAD+ oxidoreductase | H2O + NAD + L-Lactaldehyde -> 2 H+ + NADH + L-Lactate | cytosol | 1.2.1.21 | NZ_CP016278_1_1146172_1147626 or NZ_CP016278_1_1242320_1243795 or NZ_CP016278_1_2094770_2096209 or NZ_CP016278_1_2209637_2208204 or NZ_CP016278_1_747386_745956 | -
(S)-Lactate:ferricytochrome-c 2-oxidoreductase | 2 Cytochrome c3+ + L-Lactate -> 2 H+ + Pyruvate + 2 Cytochrome c2+ | cytosol | 1.1.2.3 | NZ_CP016278_1_111074_112201 or NZ_CP016278_1_3990614_3989517 | -

Genes: NZ_CP016278_1_111074_112201, NZ_CP016278_1_3990614_3989517, NZ_CP016278_1_1146172_1147626, NZ_CP016278_1_1242320_1243795, NZ_CP016278_1_2094770_2096209, NZ_CP016278_1_2209637_2208204, NZ_CP016278_1_747386_745956

Subsystem: methylglyoxal degradation V